Calvin-Benson-Bassham cycle in an organism or community that the file does not name
Subsystem of SRR22360830_bin.22 (ParkinsonLab/Chicken_microbiome), a genome-scale metabolic model of an organism or community that the file does not name. It holds 15 reactions and 4 genes.
The model file names no subsystems; reactions are grouped by the subsystem or pathway that their identifiers have in BiGG, VMH, KEGG or MetaCyc, so a group may be only a fragment of its pathway.

- D-fructose-1,6-bisphosphate ⇌ Glycerone-phosphate + Glyceraldehyde3-phosphate in the cytosol. D-fructose-1,6-bisphosphate D-glyceraldehyde-3-phosphate-lyase (glycerone-phosphate-forming) (EC 4.1.2.13, 4.1.2.7), encoded by k141_94169_3147_3992.
- Sedoheptulose 1,7-bisphosphate ⇌ Glycerone-phosphate + D-Erythrose4-phosphate in the cytosol. Sedoheptulose 1,7-bisphosphate D-glyceraldehyde-3-phosphate-lyase (EC 4.1.2.13, 4.1.2.7), encoded by k141_94169_3147_3992.
- D-fructose-1-phosphate ⇌ Glycerone-phosphate + D-Glyceraldehyde in the cytosol. D-Fructose 1-phosphate D-glyceraldehyde-3-phosphate-lyase (EC 4.1.2.13, 4.1.2.7), encoded by k141_94169_3147_3992.
- 1,6-di-O-phosphonato-beta-D-fructofuranose ⇌ Glycerone-phosphate + Glyceraldehyde3-phosphate in the cytosol. beta-D-fructose-1,6-bisphosphate D-glyceraldehyde-3-phosphate-lyase (glycerone-phosphate-forming) (EC 4.1.2.13, 4.1.2.7), encoded by k141_94169_3147_3992.
- D-fructose-6-phosphate + Glyceraldehyde3-phosphate ⇌ D-Xylulose5-phosphate + D-Erythrose4-phosphate in the cytosol. D-Fructose 6-phosphate:D-glyceraldehyde-3-phosphate glycolaldehyde transferase (EC 2.2.1.1), encoded by k141_26562_4338_2479.
- Glyceraldehyde3-phosphate + Sedoheptulose7-phosphate ⇌ ribose-5-phosphate + D-Xylulose5-phosphate in the cytosol. Sedoheptulose-7-phosphate:D-glyceraldehyde-3-phosphate glycolaldehyde transferase (EC 2.2.1.1), encoded by k141_26562_4338_2479.
- ribose-5-phosphate + Aminofructose 6-phosphate ⇌ Sedoheptulose7-phosphate + Iminoerythrose 4-phosphate in the cytosol. sedoheptulose-7-phosphate:D-glyceraldehyde-3-phosphate glycolaldehydetransferase (EC 2.2.1.1), encoded by k141_26562_4338_2479.
- Sedoheptulose7-phosphate + TPP ⇌ ribose-5-phosphate + 2-(1,2-Dihydroxyethyl)-TPP in the cytosol. D-Sedoheptulose-7-phosphate:thiamin diphosphate glycolaldehydetransferase (EC 2.2.1.1), encoded by k141_26562_4338_2479.
- D-Xylulose5-phosphate + TPP ⇌ Glyceraldehyde3-phosphate + 2-(1,2-Dihydroxyethyl)-TPP in the cytosol. D-xylulose-5-phosphate:thiamin diphosphate glycolaldehydetransferase (EC 2.2.1.1), encoded by k141_26562_4338_2479.
- Glyceraldehyde3-phosphate + Sedoheptulose7-phosphate ⇌ D-Xylulose5-phosphate + alpha-D-Ribose 5-phosphate in the cytosol. Sedoheptulose-7-phosphate:D-glyceraldehyde-3-phosphate glycolaldehyde transferase (EC 2.2.1.1), encoded by k141_26562_4338_2479.
- Glyceraldehyde3-phosphate + 6-O-phosphonato-beta-D-fructofuranose ⇌ D-Xylulose5-phosphate + D-Erythrose4-phosphate in the cytosol. beta-D-Fructose 6-phosphate:D-glyceraldehyde-3-phosphate glycolaldehyde transferase (EC 2.2.1.1), encoded by k141_26562_4338_2479.
- Aminofructose 6-phosphate + alpha-D-Ribose 5-phosphate ⇌ Sedoheptulose7-phosphate + Iminoerythrose 4-phosphate in the cytosol. sedoheptulose-7-phosphate:D-glyceraldehyde-3-phosphate glycolaldehydetransferase (EC 2.2.1.1), encoded by k141_26562_4338_2479.
- Sedoheptulose7-phosphate + TPP ⇌ 2-(1,2-Dihydroxyethyl)-TPP + alpha-D-Ribose 5-phosphate in the cytosol. D-Sedoheptulose-7-phosphate:thiamin diphosphate glycolaldehydetransferase (EC 2.2.1.1), encoded by k141_26562_4338_2479.
- ATP + 3-Phosphoglycerate ⇌ ADP + 1,3-Bisphospho-D-glycerate in the cytosol. ATP:3-phospho-D-glycerate 1-phosphotransferase (EC 2.7.2.3), encoded by k141_54563_11948_10803.
- H+ + NADPH + 1,3-Bisphospho-D-glycerate → Phosphate + NADP + Glyceraldehyde3-phosphate in the cytosol. D-Glyceraldehyde-3-phosphate:NADP+ oxidoreductase(phosphorylating) (EC 1.2.1.13), encoded by k141_55843_3636_2641.